Porphyrin and chlorophyll metabolism in Helicobacter pylori (strain Shi470)
Subsystem of Path2Models BMID000000141607, a genome-scale metabolic model of Helicobacter pylori (strain Shi470). It holds 13 reactions and 23 genes.
The model assigns no subsystems; reactions are grouped by the KEGG pathway of their KEGG reaction, so a group may be only a fragment of its pathway. Arrows are two-way because the pipeline did not curate directions.

1. protoheme ferro-lyase (protoporphyrin-forming), EC 4.99.1.1
   2 H(+) + heme b <-> Fe(2+) + Protoporphyrin  (intracellular)
   Genes: HPSH_05320 or HPSH_05535 or MetaCyc_GHHZ_1099_MONOMER

2. Fe(II):oxygen oxidoreductase, EC 1.16.3.1
   4 H(+) + 4 Fe(2+) + dioxygen <-> 4 Fe(3+) + 2 H2O  (intracellular)
   Genes: HPSH_03590

3. protoporphyrinogen-IX:oxygen oxidoreductase, EC 1.3.3.4
   3 hydrogen peroxide + Protoporphyrin <-> protoporphyrinogen(2-) + 3 dioxygen  (intracellular)
   Genes: MetaCyc_GHHZ_1094_MONOMER

4. Coproporphyrinogen:oxygen oxidoreductase(decarboxylating), EC 1.3.3.3
   2 H(+) + dioxygen + coproporphyrinogen III(4-) <-> 2 CO(2) + 2 H2O + protoporphyrinogen(2-)  (intracellular)
   Genes: HPSH_03530 or HPSH_06340 or MetaCyc_GHHZ_702_MONOMER or MetaCyc_GHHZ_1267_MONOMER

5. coproporphyrinogen-III:S-adenosyl-L-methionine oxidoreductase(decarboxylating), EC 1.3.99.22
   2 CO(2) + 2 5'-deoxyadenosine + protoporphyrinogen(2-) + 2 L-methionine zwitterion <-> 2 S-adenosyl-L-methionine + coproporphyrinogen III(4-)  (intracellular)
   Genes: HPSH_03530 or HPSH_06340 or MetaCyc_GHHZ_702_MONOMER or MetaCyc_GHHZ_1267_MONOMER

6. Uroporphyrinogen-III carboxy-lyase, EC 4.1.1.37
   4 H(+) + uroporphyrinogen III(8-) <-> 4 CO(2) + coproporphyrinogen III(4-)  (intracellular)
   Genes: HPSH_03840 or MetaCyc_GHHZ_763_MONOMER

7. Uroporphyrinogen I carboxy-lyase, EC 4.1.1.37
   4 H(+) + uroporphyrinogen I <-> 4 CO(2) + coproporphyrinogen I  (intracellular)
   Genes: HPSH_03840 or MetaCyc_GHHZ_763_MONOMER

8. Hydroxymethylbilane hydro-lyase(cyclizing), EC 4.2.1.75
   H2O + uroporphyrinogen III(8-) <-> preuroporphyrinogen(8-)  (intracellular)
   Genes: HPSH_06330

9. porphobilinogen:(4-[2-carboxyethyl]-3-[carboxymethyl]pyrrol-2-yl)methyltransferase (hydrolysing), EC 2.5.1.61, 4.2.1.24, 4.3.1.8
   H2O + 4 porphobilinogen(1-) <-> 4 NH4(+) + preuroporphyrinogen(8-)  (intracellular)
   Genes: HPSH_01235

10. 5-aminolevulinate hydro-lyase (adding 5-aminolevulinate and cyclizing; porphobilinogen-forming), EC 4.2.1.24
   H(+) + 2 H2O + porphobilinogen(1-) <-> 2 5-aminolevulinate  (intracellular)
   Genes: HPSH_00825 or MetaCyc_GHHZ_167_MONOMER

11. (S)-4-Amino-5-oxopentanoate 4,5-aminomutase, EC 5.4.3.8
   5-aminolevulinate <-> (S)-4-amino-5-oxopentanoic acid zwitterion  (intracellular)
   Genes: HPSH_01585 or MetaCyc_GHHZ_316_MONOMER

12. L-glutamate-semialdehyde: NADP+ oxidoreductase(L-glutamyl-tRNA(Glu)-forming), EC 1.2.1.70
   H(+) + NADPH + L-glutamyl-tRNA(Glu) <-> (S)-4-amino-5-oxopentanoic acid zwitterion + NADP(+) + tRNA(Glu)  (intracellular)
   Genes: HPSH_01245 or MetaCyc_GHHZ_248_MONOMER

13. L-glutamate:tRNA(Glu) ligase (AMP-forming), EC 6.1.1.17, 6.1.1.24
   ATP + L-glutamate + tRNA(Glu) <-> diphosphate(3-) + AMP + L-glutamyl-tRNA(Glu)  (intracellular)
   Genes: HPSH_02345 or HPSH_03645 or MetaCyc_GHHZ_470_MONOMER or MetaCyc_GHHZ_725_MONOMER